Fatty acid activation in an organism or community that the file does not name
Subsystem of Slophii42_110 (maureencarey/paradigm), a genome-scale metabolic model of an organism or community that the file does not name. It holds 8 reactions and 2 genes.
The model file names no subsystems; reactions are grouped by the subsystem or pathway that their identifiers have in BiGG, VMH, KEGG or MetaCyc, so a group may be only a fragment of its pathway.

1. Fatty acid  CoA ligase  octadecanoate, EC 6.2.1.3
   ATP + CoA + Octadecanoate (n-C18:0) -> AMP + Diphosphate + Stearoyl-CoA (n-C18:0CoA)  (cytosol)
   Genes: SLOPH_1330-t26_1-p1 or SLOPH_1331-t26_1-p1

2. Linoleic acid:CoA ligase (AMP-forming), EC 6.2.1.3
   ATP + CoA + Linoleic acid (all cis C18:2) n-6 -> AMP + Linoleic coenzyme A + Diphosphate  (cytosol)
   Genes: SLOPH_1331-t26_1-p1

3. Fatty acid  CoA ligase  hexadecenoate
   ATP + CoA + Hexadecenoate (n-C16:1) -> AMP + Hexadecenoyl-CoA (n-C16:1CoA) + Diphosphate  (cytosol)
   Genes: SLOPH_1330-t26_1-p1 or SLOPH_1331-t26_1-p1

4. Gamma-Linolenic acid:CoA ligase (AMP-forming)
   ATP + CoA + Gamma-linolenic acid -> AMP + Gamma-linolenoyl-CoA + Diphosphate  (cytosol)
   Genes: SLOPH_1331-t26_1-p1

5. Fatty acid  CoA ligase  hexadecanoate, EC 6.2.1.3
   ATP + CoA + Hexadecanoate (n-C16:0) -> AMP + Palmitoyl-CoA (n-C16:0CoA) + Diphosphate  (cytosol)
   Genes: SLOPH_1330-t26_1-p1 or SLOPH_1331-t26_1-p1

6. Fatty acid  CoA ligase  octadecenoate
   ATP + CoA + Octadecenoate (n-C18:1) -> AMP + Octadecenoyl-CoA (n-C18:1CoA) + Diphosphate  (cytosol)
   Genes: SLOPH_1330-t26_1-p1 or SLOPH_1331-t26_1-p1

7. Alpha-Linolenic acid:CoA ligase (AMP-forming), EC 6.2.1.3
   ATP + CoA + Alpha-Linolenic acid, C18:3, n-3 -> AMP + Alpha-Linolenoyl-CoA + Diphosphate  (cytosol)
   Genes: SLOPH_1331-t26_1-p1

8. Fatty-acid--CoA ligase (octanoate), EC 6.2.1.3
   ATP + CoA + Octanoate (n-C8:0) -> AMP + Octanoyl-CoA (n-C8:0CoA) + Diphosphate  (cytosol)